Pathway: Biosynthesis of secondary metabolites - Jeongeupia wiesaeckerbachi (part 2 of 2)
KEGG pathway jwk01110
Organism: Jeongeupia wiesaeckerbachi (Prokaryotes > Bacteria > Betaproteobacteria > Jeongeupia)
Genes are placed on KEGG's reference pathway by orthology. The organism may not use every step.
Only part of this genome's gene assignments is listed here.

## Further reactions
* Glycine <=> Ammonia. Glycine + Tetrahydrofolate + NAD+ <=> 5,10-Methylenetetrahydrofolate + Ammonia + CO2 + NADH + H+ (R01221, EC 1.4.1.27). Catalysed by glycine cleavage system H protein: gcvH (R0382_003563).
* GTP <=> 2,5-Diamino-6-(5-phospho-D-ribosylamino)pyrimidin-4(3H)-one. GTP + 4 H2O <=> Formate + 2,5-Diamino-6-(5-phospho-D-ribosylamino)pyrimidin-4(3H)-one + 2 Orthophosphate (R00425, EC 3.5.4.25). Catalysed by GTP cyclohydrolase II: ribA (R0382_002075); 3,4-dihydroxy 2-butanone 4-phosphate synthase / GTP cyclohydrolase II: ribBA (R0382_002694).
* 2,5-Diamino-6-(5-phospho-D-ribosylamino)pyrimidin-4(3H)-one <=> 5-Amino-6-(5'-phosphoribosylamino)uracil. 2,5-Diamino-6-(5-phospho-D-ribosylamino)pyrimidin-4(3H)-one + H2O <=> 5-Amino-6-(5'-phosphoribosylamino)uracil + Ammonia (R03459, EC 3.5.4.26). Catalysed by diaminohydroxyphosphoribosylaminopyrimidine deaminase / 5-amino-6-(5-phosphoribosylamino)uracil reductase: ribD (R0382_002691).
* 5-Amino-6-(5'-phosphoribosylamino)uracil <=> 5-Amino-6-(5'-phospho-D-ribitylamino)uracil. 5-Amino-6-(5'-phospho-D-ribitylamino)uracil + NADP+ <=> 5-Amino-6-(5'-phosphoribosylamino)uracil + NADPH + H+ (R03458, EC 1.1.1.193). Catalysed by diaminohydroxyphosphoribosylaminopyrimidine deaminase / 5-amino-6-(5-phosphoribosylamino)uracil reductase: ribD.
* D-Ribulose 5-phosphate <=> L-3,4-Dihydroxybutan-2-one 4-phosphate. D-Ribulose 5-phosphate <=> L-3,4-Dihydroxybutan-2-one 4-phosphate + Formate (R07281, EC 4.1.99.12). Catalysed by 3,4-dihydroxy 2-butanone 4-phosphate synthase: ribB (R0382_001707); 3,4-dihydroxy 2-butanone 4-phosphate synthase / GTP cyclohydrolase II: ribBA.
* 5-Amino-6-(1-D-ribitylamino)uracil + L-3,4-Dihydroxybutan-2-one 4-phosphate <=> 6,7-Dimethyl-8-(D-ribityl)lumazine. 5-Amino-6-(1-D-ribitylamino)uracil + L-3,4-Dihydroxybutan-2-one 4-phosphate <=> 6,7-Dimethyl-8-(D-ribityl)lumazine + 2 H2O + Orthophosphate (R04457, EC 2.5.1.78). Catalysed by 6,7-dimethyl-8-ribityllumazine synthase: ribH (R0382_002695).
* Demethylmenaquinol <=> Menaquinol. Demethylmenaquinol + S-Adenosyl-L-methionine <=> Menaquinol + S-Adenosyl-L-homocysteine (R09736, EC 2.1.1.163). Catalysed by demethylmenaquinone methyltransferase / 2-methoxy-6-polyprenyl-1,4-benzoquinol methylase: ubiE.
* D-Fructose 6-phosphate <=> D-Mannose 6-phosphate. D-Mannose 6-phosphate <=> D-Fructose 6-phosphate (R00772, EC 5.3.1.8). Catalysed by mannose-6-phosphate isomerase: manA (R0382_001179).
* Anthraniloyl-CoA <=> 2-Methylquinolin-4-ol. Anthraniloyl-CoA + 2 Malonyl-CoA <=> 2-Methylquinolin-4-ol + 3 CO2 + 3 CoA (R12049, EC 2.3.1.-). Catalysed by acyl carrier protein: R0382_000527.
* Indoleglycerol phosphate <=> Indole. Indoleglycerol phosphate <=> Indole + D-Glyceraldehyde 3-phosphate (R02340, EC 4.2.1.20). Catalysed by tryptophan synthase alpha chain: trpA.
* L-Methionine <=> S-Adenosyl-L-methionine. Orthophosphate + Diphosphate + S-Adenosyl-L-methionine <=> ATP + L-Methionine + H2O (R00177, EC 2.5.1.6). Catalysed by S-adenosylmethionine synthetase: metK (R0382_001435).
* L-Arogenate <=> L-Phenylalanine. L-Arogenate <=> L-Phenylalanine + H2O + CO2 (R00691, EC 4.2.1.51). Catalysed by chorismate mutase / prephenate dehydratase: pheA.
* L-Glutamate + L-Cysteine => gamma-L-Glutamyl-L-cysteine. ATP + L-Glutamate + L-Cysteine <=> ADP + Orthophosphate + gamma-L-Glutamyl-L-cysteine (R00894, EC 6.3.2.2). Catalysed by glutamate---cysteine ligase: gshA (R0382_001446).
* L-Histidine => Hercynine. L-Histidine + 3 S-Adenosyl-L-methionine + H+ <=> Hercynine + 3 S-Adenosyl-L-homocysteine (R01169, EC 2.1.1.44). Catalysed by L-histidine Nalpha-methyltransferase: egtD (R0382_003230).
* trans,trans-Farnesyl diphosphate <=> di-trans,poly-cis-Undecaprenyl diphosphate. trans,trans-Farnesyl diphosphate + 8 Isopentenyl diphosphate <=> di-trans,poly-cis-Undecaprenyl diphosphate + 8 Diphosphate (R06447, EC 2.5.1.31). Catalysed by undecaprenyl diphosphate synthase: uppS (R0382_003042).
* Acyl-carrier protein + Malonyl-CoA <=> Malonyl-[acyl-carrier protein]. Malonyl-CoA + Acyl-carrier protein <=> CoA + Malonyl-[acyl-carrier protein] (R01626, EC 2.3.1.39). Catalysed by [acyl-carrier-protein] S-malonyltransferase: fabD (R0382_002068).
* Acetyl-CoA <=> Malonyl-CoA. ATP + Acetyl-CoA + HCO3- <=> ADP + Orthophosphate + Malonyl-CoA (R00742, EC 6.4.1.2). Catalysed by acetyl-CoA carboxylase, biotin carboxylase subunit: accC (R0382_003560); acetyl-CoA carboxylase carboxyl transferase subunit beta: accD (R0382_002780); acetyl-CoA carboxylase biotin carboxyl carrier protein: accB (R0382_003559).
* Acetate <=> Acetyl-CoA. ATP + Acetate + CoA <=> AMP + Diphosphate + Acetyl-CoA (R00235, EC 6.2.1.1). Catalysed by acetyl-CoA synthetase: acs (R0382_000286).
* Malonyl-CoA <=> Dodecanoyl-[acyl-carrier protein]. Malonyl-CoA + Acetyl-CoA <=> Dodecanoyl-[acyl-carrier protein] (R11671). Catalysed by enoyl-[acyl-carrier protein] reductase I: fabI (R0382_000926), fabI (R0382_001911); [acyl-carrier-protein] S-malonyltransferase: fabD.
* Pyruvate <=> Acetyl-CoA. Pyruvate + CoA + NAD+ <=> Acetyl-CoA + CO2 + NADH + H+ (R00209, EC 1.2.1.104). Catalysed by pyruvate dehydrogenase E1 component: aceE (R0382_000074); pyruvate dehydrogenase E2 component (dihydrolipoyllysine-residue acetyltransferase): aceF (R0382_000075).
* Sinapyl alcohol <=> Syringyl lignin (R03919, EC 1.11.1.21). Catalysed by catalase-peroxidase: katG (R0382_001266).
* L-Tyrosine <=> 3-(4-Hydroxyphenyl)pyruvate. L-Tyrosine + 2-Oxoglutarate <=> 3-(4-Hydroxyphenyl)pyruvate + L-Glutamate (R00734, EC 2.6.1.9). Catalysed by histidinol-phosphate aminotransferase: hisC.
* Coniferyl alcohol <=> Guaiacyl lignin (R02596, EC 1.11.1.21). Catalysed by catalase-peroxidase: katG.
* 4-Coumaryl alcohol <=> p-Hydroxyphenyl lignin (R04007, EC 1.11.1.21). Catalysed by catalase-peroxidase: katG.
* Dimethylallyl diphosphate <=> tRNA containing 6-isopentenyladenosine. Dimethylallyl diphosphate + tRNA adenine <=> Diphosphate + tRNA containing 6-isopentenyladenosine (R01122, EC 2.5.1.75). Catalysed by tRNA dimethylallyltransferase: miaA (R0382_000385).
* Dimethylallyl diphosphate <=> 1-Hydroxy-2-methyl-2-butenyl 4-diphosphate. Dimethylallyl diphosphate + 2 Oxidized ferredoxin + H2O <=> 1-Hydroxy-2-methyl-2-butenyl 4-diphosphate + 2 Reduced ferredoxin + 2 H+ (R08210, EC 1.17.7.4). Catalysed by 4-hydroxy-3-methylbut-2-en-1-yl diphosphate reductase: ispH.
* Menaquinone <=> Menaquinol. Menaquinone + H+ + NADH <=> Menaquinol + NAD+ (R02964, EC 1.6.5.2). Catalysed by NAD(P)H dehydrogenase (quinone): wrbA (R0382_001517).
* Phylloquinol <=> Phylloquinone. Phylloquinone + NADH + H+ <=> Phylloquinol + NAD+ (R03816, EC 1.6.5.2). Catalysed by NAD(P)H dehydrogenase (quinone): wrbA.
* 2-Oxoglutarate <=> Succinyl-CoA. 2-Oxoglutarate + CoA + NAD+ <=> Succinyl-CoA + CO2 + NADH + H+ (R08549, EC 1.2.1.105). Catalysed by 2-oxoglutarate dehydrogenase E2 component (dihydrolipoamide succinyltransferase): odhB (R0382_002715).
* L-Glutamate <=> 2-Oxoglutarate. 2 L-Glutamate + NADP+ <=> L-Glutamine + 2-Oxoglutarate + NADPH + H+ (R00114, EC 1.4.1.13). Catalysed by glutamate synthase (NADPH) large chain: gltB (R0382_000505), gltB (R0382_000507).
* L-Glutamate <=> L-Glutamyl 5-phosphate. ATP + L-Glutamate <=> ADP + L-Glutamyl 5-phosphate (R00239, EC 2.7.2.11). Catalysed by glutamate 5-kinase: proB (R0382_001113).
* L-Glutamate <=> N-Acetyl-L-glutamate. Acetyl-CoA + L-Glutamate <=> CoA + N-Acetyl-L-glutamate (R00259, EC 2.3.1.1). Catalysed by amino-acid N-acetyltransferase: argA (R0382_001641).
* N-Acetyl-L-glutamate <=> N-Acetyl-L-glutamate 5-phosphate. ATP + N-Acetyl-L-glutamate <=> ADP + N-Acetyl-L-glutamate 5-phosphate (R02649, EC 2.7.2.8). Catalysed by acetylglutamate kinase: argB (R0382_001575).
* Uroporphyrinogen I <=> Coproporphyrinogen I. Uroporphyrinogen I <=> Coproporphyrinogen I + 4 CO2 (R04972, EC 4.1.1.37). Catalysed by uroporphyrinogen decarboxylase: hemE.
* Heme <=> Heme O. Heme + H2O + trans,trans-Farnesyl diphosphate <=> Heme O + Diphosphate (R07411, EC 2.5.1.141). Catalysed by heme o synthase: cyoE (R0382_000329), cyoE (R0382_001301).
* L-Serine <=> Pyruvate. L-Serine <=> Pyruvate + Ammonia (R00220, EC 4.3.1.19). Catalysed by threonine dehydratase: ilvA (R0382_000928).
* L-Serine <=> O-Phospho-L-serine. O-Phospho-L-serine + H2O <=> L-Serine + Orthophosphate (R00582, EC 3.1.3.3). Catalysed by phosphoserine phosphatase: serB (R0382_002966).
* O-Phospho-L-serine <=> 3-Phosphonooxypyruvate. O-Phospho-L-serine + 2-Oxoglutarate <=> 3-Phosphonooxypyruvate + L-Glutamate (R04173, EC 2.6.1.52). Catalysed by phosphoserine aminotransferase: serC (R0382_002566).
* L-Homocysteine <=> L-Methionine. 5-Methyltetrahydrofolate + L-Homocysteine <=> Tetrahydrofolate + L-Methionine (R00946, EC 2.1.1.13). Catalysed by 5-methyltetrahydrofolate--homocysteine methyltransferase: metH (R0382_000924).
* 2-(2'-Methylthio)ethylmalic acid <=> 3-(2'-Methylthio)ethylmalic acid (R08620, EC 4.2.1.170). Catalysed by 3-isopropylmalate/(R)-2-methylmalate dehydratase large subunit: leuC.
* L-Homocysteine <=> L-Methionine. 5-Methyltetrahydropteroyltri-L-glutamate + L-Homocysteine <=> Tetrahydropteroyltri-L-glutamate + L-Methionine (R04405, EC 2.1.1.14). Catalysed by 5-methyltetrahydropteroyltriglutamate--homocysteine methyltransferase: metE (R0382_001737).
* 2-Phospho-D-glycerate <=> Phosphoenolpyruvate. 2-Phospho-D-glycerate <=> Phosphoenolpyruvate + H2O (R00658, EC 4.2.1.11). Catalysed by enolase 1/2/3: eno (R0382_002912).
* 2-Phospho-D-glycerate <=> 3-Phospho-D-glycerate (R01518, EC 5.4.2.11, 5.4.2.12). Catalysed by 2,3-bisphosphoglycerate-dependent phosphoglycerate mutase: gpmA (R0382_001622); 2,3-bisphosphoglycerate-independent phosphoglycerate mutase: gpmI (R0382_001860).
* Ammonia <=> L-Glutamine. L-Glutamine + H2O <=> L-Glutamate + Ammonia (R00256, EC 6.3.5.5). Catalysed by carbamoyl-phosphate synthase large subunit: carB; carbamoyl-phosphate synthase small subunit: carA.
* L-Proline <=> (S)-1-Pyrroline-5-carboxylate. L-Proline + NAD+ <=> (S)-1-Pyrroline-5-carboxylate + NADH + H+ (R01248, EC 1.5.1.2). Catalysed by pyrroline-5-carboxylate reductase: proC (R0382_001868).
* L-Proline <=> (S)-1-Pyrroline-5-carboxylate. L-Proline + NADP+ <=> (S)-1-Pyrroline-5-carboxylate + NADPH + H+ (R01251, EC 1.5.1.2). Catalysed by pyrroline-5-carboxylate reductase: proC.
* ATP + Glycerol <=> ADP + sn-Glycerol 3-phosphate (R00847, EC 2.7.1.30). Catalysed by glycerol kinase: glpK (R0382_000229).
* CDP-diacylglycerol <=> Phosphatidylserine. CDP-diacylglycerol + L-Serine <=> CMP + Phosphatidylserine (R01800, EC 2.7.8.8). Catalysed by CDP-diacylglycerol---serine O-phosphatidyltransferase: pssA (R0382_001520).
* Phosphatidylserine <=> Phosphatidylethanolamine. Phosphatidylserine <=> Phosphatidylethanolamine + CO2 (R02055, EC 4.1.1.65). Catalysed by phosphatidylserine decarboxylase: asd (R0382_001521).
* ADP <=> ATP. ATP + NDP <=> ADP + Nucleoside triphosphate (R00331, EC 2.7.4.6). Catalysed by nucleoside-diphosphate kinase: ndk (R0382_003343).
* N-Acetyl-L-glutamate 5-semialdehyde <=> N-Acetyl-L-glutamate 5-phosphate. N-Acetyl-L-glutamate 5-semialdehyde + Orthophosphate + NADP+ <=> N-Acetyl-L-glutamate 5-phosphate + NADPH + H+ (R03443, EC 1.2.1.38). Catalysed by N-acetyl-gamma-glutamyl-phosphate reductase: argC (R0382_001903).
* sn-Glycerol 3-phosphate <=> Glycerone phosphate. sn-Glycerol 3-phosphate + FAD <=> Glycerone phosphate + FADH2 (R00848, EC 1.1.5.3). Catalysed by glycerol-3-phosphate dehydrogenase: glpD (R0382_000236).
* sn-Glycerol 3-phosphate <=> 1-Acyl-sn-glycerol 3-phosphate. Acyl phosphate + sn-Glycerol 3-phosphate <=> 1-Acyl-sn-glycerol 3-phosphate + Orthophosphate (R12241, EC 2.3.1.275). Catalysed by acyl phosphate:glycerol-3-phosphate acyltransferase: plsY (R0382_003216).
* D-Ribulose 5-phosphate <=> D-Xylulose 5-phosphate (R01529, EC 5.1.3.1). Catalysed by ribulose-phosphate 3-epimerase: rpe (R0382_003000).
* 2-Polyprenyl-6-methoxy-1,4-benzoquinone <=> 2-Polyprenyl-3-methyl-6-methoxy-1,4-benzoquinone. 2-Polyprenyl-6-methoxy-1,4-benzoquinone + S-Adenosyl-L-methionine <=> 2-Polyprenyl-3-methyl-6-methoxy-1,4-benzoquinone + S-Adenosyl-L-homocysteine (R08774). Catalysed by demethylmenaquinone methyltransferase / 2-methoxy-6-polyprenyl-1,4-benzoquinol methylase: ubiE.
* D-Fructose 1,6-bisphosphate <=> Glycerone phosphate + D-Glyceraldehyde 3-phosphate (R01068, EC 4.1.2.13). Catalysed by fructose-bisphosphate aldolase, class II: fba (R0382_000568).
* D-Glyceraldehyde 3-phosphate <=> Glycerone phosphate (R01015, EC 5.3.1.1). Catalysed by triosephosphate isomerase (TIM): tpiA (R0382_000168), tpiA (R0382_000228), tpiA (R0382_000868).
* D-Glyceraldehyde 3-phosphate <=> 3-Phospho-D-glyceroyl phosphate. D-Glyceraldehyde 3-phosphate + Orthophosphate + NAD+ <=> 3-Phospho-D-glyceroyl phosphate + NADH + H+ (R01061, EC 1.2.1.12). Catalysed by glyceraldehyde 3-phosphate dehydrogenase (phosphorylating): gap (R0382_000067).
* D-Glyceraldehyde 3-phosphate + D-Fructose 6-phosphate <=> D-Erythrose 4-phosphate + D-Xylulose 5-phosphate. D-Fructose 6-phosphate + D-Glyceraldehyde 3-phosphate <=> D-Erythrose 4-phosphate + D-Xylulose 5-phosphate (R01067, EC 2.2.1.1). Catalysed by transketolase: tkt (R0382_001623).
* D-Glyceraldehyde 3-phosphate + Sedoheptulose 7-phosphate <=> D-Xylulose 5-phosphate + D-Ribose 5-phosphate. Sedoheptulose 7-phosphate + D-Glyceraldehyde 3-phosphate <=> D-Ribose 5-phosphate + D-Xylulose 5-phosphate (R01641, EC 2.2.1.1). Catalysed by transketolase: tkt.
* D-Ribose 5-phosphate <=> D-Ribulose 5-phosphate (R01056, EC 5.3.1.6). Catalysed by ribose 5-phosphate isomerase A: rpiA (R0382_000493).
* D-Glyceraldehyde 3-phosphate + Sedoheptulose 7-phosphate <=> D-Erythrose 4-phosphate + D-Fructose 6-phosphate. Sedoheptulose 7-phosphate + D-Glyceraldehyde 3-phosphate <=> D-Erythrose 4-phosphate + D-Fructose 6-phosphate (R08575, EC 2.2.1.2). Catalysed by transaldolase: tal (R0382_000669).
* 2-Oxoadipate <=> Glutaryl-CoA. 2-Oxoadipate + CoA + NAD+ <=> Glutaryl-CoA + CO2 + NADH + H+ (R01933, EC 1.2.1.-). Catalysed by 2-oxoglutarate dehydrogenase E2 component (dihydrolipoamide succinyltransferase): odhB.
* Indole <=> L-Tryptophan. L-Serine + Indole <=> L-Tryptophan + H2O (R00674, EC 4.2.1.20). Catalysed by tryptophan synthase alpha chain: trpA.
* S-Adenosyl-L-methionine <=> S-Adenosylmethioninamine. S-Adenosyl-L-methionine + H+ <=> S-Adenosylmethioninamine + CO2 (R00178, EC 4.1.1.50). Catalysed by S-adenosylmethionine decarboxylase: speD (R0382_001432).
* Isocitrate <=> Oxalosuccinate. Isocitrate + NADP+ <=> Oxalosuccinate + NADPH + H+ (R01899, EC 1.1.1.42). Catalysed by isocitrate dehydrogenase: icd (R0382_000414).
* Oxalosuccinate <=> 2-Oxoglutarate. Oxalosuccinate <=> 2-Oxoglutarate + CO2 (R00268, EC 1.1.1.42). Catalysed by isocitrate dehydrogenase: icd.
* (S)-Malate <=> Fumarate. (S)-Malate <=> Fumarate + H2O (R01082, EC 4.2.1.2). Catalysed by fumarate hydratase, class II: fumC (R0382_003545).
* alpha-D-Glucose 6-phosphate <=> beta-D-Glucose 6-phosphate (R02739, EC 5.3.1.9). Catalysed by glucose-6-phosphate isomerase: pgi (R0382_000073).
* beta-D-Glucose 6-phosphate <=> D-Glucono-1,5-lactone 6-phosphate. beta-D-Glucose 6-phosphate + NADP+ <=> D-Glucono-1,5-lactone 6-phosphate + NADPH + H+ (R02736, EC 1.1.1.363, 1.1.1.49). Catalysed by glucose-6-phosphate 1-dehydrogenase: zwf (R0382_000070).
* D-Glucono-1,5-lactone 6-phosphate <=> 6-Phospho-D-gluconate. D-Glucono-1,5-lactone 6-phosphate + H2O <=> 6-Phospho-D-gluconate (R02035, EC 3.1.1.31). Catalysed by 6-phosphogluconolactonase: pgl (R0382_000071); 6-phosphogluconolactonase: R0382_002147.
* 6-Phospho-D-gluconate <=> D-Ribulose 5-phosphate. 6-Phospho-D-gluconate + NADP+ <=> D-Ribulose 5-phosphate + CO2 + NADPH + H+ (R01528, EC 1.1.1.44). Catalysed by 6-phosphogluconate dehydrogenase: gnd (R0382_000956).
* 6-Phospho-D-gluconate <=> D-Ribulose 5-phosphate. 6-Phospho-D-gluconate + NAD+ <=> D-Ribulose 5-phosphate + CO2 + NADH + H+ (R10221, EC 1.1.1.343). Catalysed by 6-phosphogluconate dehydrogenase: gnd.
* beta-D-Glucose 6-phosphate <=> D-Glucono-1,5-lactone 6-phosphate. beta-D-Glucose 6-phosphate + NAD+ <=> D-Glucono-1,5-lactone 6-phosphate + NADH + H+ (R10907, EC 1.1.1.363). Catalysed by glucose-6-phosphate 1-dehydrogenase: zwf.
* alpha-D-Glucose 6-phosphate <=> beta-D-Fructose 6-phosphate (R02740, EC 5.3.1.9). Catalysed by glucose-6-phosphate isomerase: pgi.
* alpha-D-Glucose 6-phosphate <=> D-Fructose 6-phosphate (R13199, EC 5.3.1.9). Catalysed by glucose-6-phosphate isomerase: pgi.
* D-Glucose 6-phosphate <=> D-Fructose 6-phosphate (R00771, EC 5.3.1.9). Catalysed by glucose-6-phosphate isomerase: pgi.
* Succinate <=> Succinyl-CoA. ATP + Succinate + CoA <=> ADP + Orthophosphate + Succinyl-CoA (R00405, EC 6.2.1.5). Catalysed by succinyl-CoA synthetase alpha subunit: sucD (R0382_002718); succinyl-CoA synthetase beta subunit: sucC (R0382_002717).
* Succinate <=> Fumarate. Quinone + Succinate <=> Hydroquinone + Fumarate (R02164, EC 1.3.5.1). Catalysed by succinate dehydrogenase flavoprotein subunit: sdhA (R0382_002710); succinate dehydrogenase iron-sulfur subunit: R0382_002711; succinate dehydrogenase cytochrome b subunit: sdhC (R0382_002708); succinate dehydrogenase membrane anchor subunit: sdhD (R0382_002709).
* L-Threonine <=> 2-Oxobutanoate. L-Threonine <=> 2-Oxobutanoate + Ammonia (R00996, EC 4.3.1.19). Catalysed by threonine dehydratase: ilvA.
* Penicillin <=> Penicilloic acid. Penicillin + H2O <=> Penicilloic acid (R06363, EC 3.5.2.6). Catalysed by beta-lactamase class A: bla (R0382_000209).
* Fe-coproporphyrin III <=> Coproporphyrin III. Fe-coproporphyrin III + 2 H+ <=> Coproporphyrin III + Fe2+ (R11329, EC 4.99.1.9). Catalysed by protoporphyrin/coproporphyrin ferrochelatase: hemH.
* Aminofructose 6-phosphate <=> Iminoerythrose 4-phosphate. Aminofructose 6-phosphate + D-Ribose 5-phosphate <=> Iminoerythrose 4-phosphate + Sedoheptulose 7-phosphate (R06590, EC 2.2.1.1). Catalysed by transketolase: tkt.
* AMP <=> ADP. ATP + AMP <=> 2 ADP (R00127, EC 2.7.4.3). Catalysed by adenylate kinase: adk (R0382_000399).
* IMP <=> 1-(5'-Phosphoribosyl)-5-formamido-4-imidazolecarboxamide. IMP + H2O <=> 1-(5'-Phosphoribosyl)-5-formamido-4-imidazolecarboxamide (R01127, EC 3.5.4.10). Catalysed by phosphoribosylaminoimidazolecarboxamide formyltransferase / IMP cyclohydrolase: purH (R0382_000547).
* IMP <=> Xanthosine 5'-phosphate. IMP + NAD+ + H2O <=> Xanthosine 5'-phosphate + NADH + H+ (R01130, EC 1.1.1.205). Catalysed by IMP dehydrogenase: guaB (R0382_003348).
* Xanthosine 5'-phosphate <=> Xanthosine. Xanthosine 5'-phosphate + H2O <=> Xanthosine + Orthophosphate (R02719, EC 3.1.3.5). Catalysed by 5'/3'-nucleotidase: surE (R0382_002937).
* L-Asparagine <=> L-Aspartate. L-Asparagine + H2O <=> L-Aspartate + Ammonia (R00485, EC 3.5.1.1). Catalysed by L-asparaginase: R0382_003214.
* Sulfate <=> Adenylyl sulfate. ATP + Sulfate <=> Diphosphate + Adenylyl sulfate (R00529, EC 2.7.7.4). Catalysed by sulfate adenylyltransferase subunit 1: cysN (R0382_001277); sulfate adenylyltransferase subunit 2: cysD (R0382_001279).
* L-Asparagine <=> L-Aspartate. ATP + L-Aspartate + L-Glutamine + H2O <=> AMP + Diphosphate + L-Asparagine + L-Glutamate (R00578, EC 6.3.5.4). Catalysed by asparagine synthase (glutamine-hydrolysing): asnB (R0382_001058).
* Ethanol <=> Acetaldehyde. Ethanol + NAD+ <=> Acetaldehyde + NADH + H+ (R00754, EC 1.1.1.1). Catalysed by acetaldehyde dehydrogenase / alcohol dehydrogenase: adhE (R0382_002980).
* 5-Phosphoribosylamine <=> 5-Phospho-alpha-D-ribose 1-diphosphate. 5-Phosphoribosylamine + Diphosphate + L-Glutamate <=> L-Glutamine + 5-Phospho-alpha-D-ribose 1-diphosphate + H2O (R01072, EC 2.4.2.14). Catalysed by amidophosphoribosyltransferase: purF (R0382_002784).
* 5-Phosphoribosylamine <=> 5'-Phosphoribosylglycinamide. ATP + 5-Phosphoribosylamine + Glycine <=> ADP + Orthophosphate + 5'-Phosphoribosylglycinamide (R04144, EC 6.3.4.13). Catalysed by phosphoribosylamine---glycine ligase: purD (R0382_000545).
* 5'-Phosphoribosylglycinamide <=> 5'-Phosphoribosyl-N-formylglycinamide. 10-Formyltetrahydrofolate + 5'-Phosphoribosylglycinamide <=> Tetrahydrofolate + 5'-Phosphoribosyl-N-formylglycinamide (R04325, EC 2.1.2.2). Catalysed by phosphoribosylglycinamide formyltransferase 1: purN (R0382_000740).
* 5'-Phosphoribosyl-N-formylglycinamide <=> 2-(Formamido)-N1-(5'-phosphoribosyl)acetamidine. ATP + 5'-Phosphoribosyl-N-formylglycinamide + L-Glutamine + H2O <=> ADP + Orthophosphate + 2-(Formamido)-N1-(5'-phosphoribosyl)acetamidine + L-Glutamate (R04463, EC 6.3.5.3). Catalysed by phosphoribosylformylglycinamidine synthase: purL (R0382_002151).
* 2-(Formamido)-N1-(5'-phosphoribosyl)acetamidine <=> Aminoimidazole ribotide. ATP + 2-(Formamido)-N1-(5'-phosphoribosyl)acetamidine <=> ADP + Orthophosphate + Aminoimidazole ribotide (R04208, EC 6.3.3.1). Catalysed by phosphoribosylformylglycinamidine cyclo-ligase: purM (R0382_000741).
* 5-Carboxyamino-1-(5-phospho-D-ribosyl)imidazole <=> 1-(5-Phospho-D-ribosyl)-5-amino-4-imidazolecarboxylate (R07405, EC 5.4.99.18). Catalysed by 5-(carboxyamino)imidazole ribonucleotide mutase: purE (R0382_000983).
* 1-(5'-Phosphoribosyl)-5-amino-4-(N-succinocarboxamide)-imidazole <=> 1-(5'-Phosphoribosyl)-5-amino-4-imidazolecarboxamide. 1-(5'-Phosphoribosyl)-5-amino-4-(N-succinocarboxamide)-imidazole <=> Fumarate + 1-(5'-Phosphoribosyl)-5-amino-4-imidazolecarboxamide (R04559, EC 4.3.2.2). Catalysed by adenylosuccinate lyase: purB (R0382_000408).
* 1-(5'-Phosphoribosyl)-5-amino-4-imidazolecarboxamide <=> 1-(5'-Phosphoribosyl)-5-formamido-4-imidazolecarboxamide. 10-Formyltetrahydrofolate + 1-(5'-Phosphoribosyl)-5-amino-4-imidazolecarboxamide <=> Tetrahydrofolate + 1-(5'-Phosphoribosyl)-5-formamido-4-imidazolecarboxamide (R04560, EC 2.1.2.3). Catalysed by phosphoribosylaminoimidazolecarboxamide formyltransferase / IMP cyclohydrolase: purH.
* 2-Octaprenyl-6-methoxy-1,4-benzoquinone <=> 2-Octaprenyl-3-methyl-6-methoxy-1,4-benzoquinone. 2-Octaprenyl-6-methoxy-1,4-benzoquinone + S-Adenosyl-L-methionine <=> 2-Octaprenyl-3-methyl-6-methoxy-1,4-benzoquinone + S-Adenosyl-L-homocysteine (R04990). Catalysed by demethylmenaquinone methyltransferase / 2-methoxy-6-polyprenyl-1,4-benzoquinol methylase: ubiE.
* 2-Octaprenyl-3-methyl-5-hydroxy-6-methoxy-1,4-benzoquinone <=> Ubiquinone-8. 2-Octaprenyl-3-methyl-5-hydroxy-6-methoxy-1,4-benzoquinone + S-Adenosyl-L-methionine <=> Ubiquinone-8 + S-Adenosyl-L-homocysteine (R05614, EC 2.1.1.64). Catalysed by 2-polyprenyl-6-hydroxyphenyl methylase / 3-demethylubiquinone-9 3-methyltransferase: ubiG.
* UDP-glucose <=> D-Glucose 1-phosphate. UTP + D-Glucose 1-phosphate <=> Diphosphate + UDP-glucose (R00289, EC 2.7.7.9). Catalysed by UTP--glucose-1-phosphate uridylyltransferase: galU (R0382_002856).
* D-Fructose <=> D-Fructose 6-phosphate. ATP + D-Fructose <=> ADP + D-Fructose 6-phosphate (R00760, EC 2.7.1.4). Catalysed by fructokinase: R0382_001229.
* Prephytoene diphosphate <=> all-trans-Phytoene + Diphosphate (R07270, EC 2.5.1.32). Catalysed by 15-cis-phytoene synthase: hpnD.

## Other genes on the map
* plsX (R0382_002066): phosphate acyltransferase [K03621; EC 2.3.1.274]

## Modules complete in this genome
* Valine/isoleucine biosynthesis, pyruvate => valine / 2-oxobutanoate => isoleucine (M00019)
* Cysteine biosynthesis, serine => cysteine (M00021)
* Shikimate pathway, phosphoenolpyruvate + erythrose-4P => chorismate (M00022)
* Tryptophan biosynthesis, chorismate => tryptophan (M00023)
* Phenylalanine biosynthesis, chorismate => phenylpyruvate => phenylalanine (M00024)
* Histidine biosynthesis, PRPP => histidine (M00026)
* Glyoxylate cycle (M00012)
* Ubiquinone biosynthesis, prokaryotes, chorismate (+ polyprenyl-PP) => ubiquinol (M00117)
* Heme biosynthesis, plants and bacteria, glutamate => heme (M00121)
* Leucine biosynthesis, 2-oxoisovalerate => 2-oxoisocaproate (M00432)
* dTDP-L-Rha biosynthesis, Glc-1P => dTDP-L-Rha (M00793)
